One subsystem of The Consensus Genome-Scale Metabolic Model of Yeast (hongzhonglu/digital_cell_course), a genome-scale metabolic model of Saccharomyces cerevisiae S288C: 126 reactions and 19 genes.

reaction | equation | compartment | EC | gene rule | PMID
dihydroxyacetone kinase | ATP + glycerone => ADP + dihydroxyacetone phosphate + H+ | cytoplasm | 2.7.1.28, 2.7.1.29 | DAK2 or DAK1 | -
glycerol-3-phosphatase | glycerol 3-phosphate + H2O => glycerol + phosphate | cytoplasm | 3.1.3.21 | GPP2 or GPP1 | -
glycerol-3-phosphate acyltransferase (16:0), ER membrane | 2 H+ + palmitoyl-CoA + glycerol 3-phosphate => CoA + 1-acyl-sn-glycerol 3-phosphate (16:0) | endoplasmic reticulum membrane | 2.3.1.15, 2.3.1.42 | SCT1 or GPT2 | 22345606
1-acyl-sn-glycerol-3-phosphate acyltransferase (1-16:0, 2-16:1), ER membrane | palmitoleoyl-CoA(4-) + 1-acyl-sn-glycerol 3-phosphate (16:0) => CoA + phosphatidate (1-16:0, 2-16:1) | endoplasmic reticulum membrane | 2.3.1.23, 2.3.1.51 | ALE1 | 22345606
1-acyl-sn-glycerol-3-phosphate acyltransferase (1-16:0, 2-18:1), ER membrane | oleoyl-CoA + 1-acyl-sn-glycerol 3-phosphate (16:0) => CoA + phosphatidate (1-16:0, 2-18:1) | endoplasmic reticulum membrane | 2.3.1.23, 2.3.1.51 | SLC1 or ALE1 | 22345606
glycerol-3-phosphate acyltransferase (16:1), ER membrane | 2 H+ + palmitoleoyl-CoA(4-) + glycerol 3-phosphate => CoA + 1-acyl-sn-glycerol 3-phosphate (16:1) | endoplasmic reticulum membrane | 2.3.1.15, 2.3.1.42 | SCT1 or GPT2 | 22345606
1-acyl-sn-glycerol-3-phosphate acyltransferase (1-16:1, 2-16:1), ER membrane | palmitoleoyl-CoA(4-) + 1-acyl-sn-glycerol 3-phosphate (16:1) => CoA + phosphatidate (1-16:1, 2-16:1) | endoplasmic reticulum membrane | 2.3.1.23, 2.3.1.51 | ALE1 | 22345606
PA phosphatase (1-16:1, 2-16:1), ER membrane | H2O + phosphatidate (1-16:1, 2-16:1) => 2 H+ + phosphate + diglyceride (1-16:1, 2-16:1) | endoplasmic reticulum membrane | 3.1.3.4 | PAH1 | 22345606
diacylglycerol acyltransferase (1-16:1, 2-16:1, 3-16:1), ER membrane | palmitoleoyl-CoA(4-) + diglyceride (1-16:1, 2-16:1) => CoA + triglyceride (1-16:1, 2-16:1, 3-16:1) | endoplasmic reticulum membrane | 2.3.1.20, 2.3.1.22, 2.3.1.26 | ARE1 or ARE2 or DGA1 | 22345606
diacylglycerol acyltransferase (1-16:1, 2-16:1, 3-18:0), ER membrane | stearoyl-CoA + diglyceride (1-16:1, 2-16:1) => CoA + triglyceride (1-16:1, 2-16:1, 3-18:0) | endoplasmic reticulum membrane | 2.3.1.20, 2.3.1.22, 2.3.1.26 | ARE1 or ARE2 or DGA1 | 22345606
1-acyl-sn-glycerol-3-phosphate acyltransferase (1-16:1, 2-18:1), ER membrane | oleoyl-CoA + 1-acyl-sn-glycerol 3-phosphate (16:1) => CoA + phosphatidate (1-16:1, 2-18:1) | endoplasmic reticulum membrane | 2.3.1.23, 2.3.1.51 | SLC1 or ALE1 | 22345606
glycerol-3-phosphate acyltransferase (18:0), ER membrane | 2 H+ + stearoyl-CoA + glycerol 3-phosphate => CoA + 1-acyl-sn-glycerol 3-phosphate (18:0) | endoplasmic reticulum membrane | 2.3.1.15, 2.3.1.42 | GPT2 | 22345606
1-acyl-sn-glycerol-3-phosphate acyltransferase (1-18:0, 2-18:1), ER membrane | oleoyl-CoA + 1-acyl-sn-glycerol 3-phosphate (18:0) => CoA + phosphatidate (1-18:0, 2-18:1) | endoplasmic reticulum membrane | 2.3.1.23, 2.3.1.51 | SLC1 or ALE1 | 22345606
dihydroxyacetone phosphate acyltransferase (16:0), ER membrane | 2 H+ + palmitoyl-CoA + dihydroxyacetone phosphate => CoA + acylglycerone phosphate (16:0) | endoplasmic reticulum membrane | 2.3.1.15, 2.3.1.42 | SCT1 or GPT2 | 22345606
dihydroxyacetone phosphate acyltransferase (16:1), ER membrane | 2 H+ + palmitoleoyl-CoA(4-) + dihydroxyacetone phosphate => CoA + acylglycerone phosphate (16:1) | endoplasmic reticulum membrane | 2.3.1.15, 2.3.1.42 | SCT1 or GPT2 | 22345606
1-acyl-sn-glycerol-3-phosphate acyltransferase (1-18:1, 2-18:1), ER membrane | oleoyl-CoA + 1-acyl-sn-glycerol 3-phosphate (18:1) => CoA + phosphatidate (1-18:1, 2-18:1) | endoplasmic reticulum membrane | 2.3.1.23, 2.3.1.51 | SLC1 or ALE1 | 22345606
1-acyl-sn-glycerol-3-phosphate acyltransferase (1-16:0, 2-18:1), lipid particle | oleoyl-CoA + 1-acyl-sn-glycerol 3-phosphate (16:0) => CoA + phosphatidate (1-16:0, 2-18:1) | lipid particle | 2.3.1.51, 3.1.1.3 | SLC1 or TGL4 or TGL5 | 22345606
1-acyl-sn-glycerol-3-phosphate acyltransferase (1-16:1, 2-18:1), lipid particle | oleoyl-CoA + 1-acyl-sn-glycerol 3-phosphate (16:1) => CoA + phosphatidate (1-16:1, 2-18:1) | lipid particle | 2.3.1.51, 3.1.1.3 | SLC1 or TGL4 or TGL5 | 22345606
1-acyl-sn-glycerol-3-phosphate acyltransferase (1-18:0, 2-18:1), lipid particle | oleoyl-CoA + 1-acyl-sn-glycerol 3-phosphate (18:0) => CoA + phosphatidate (1-18:0, 2-18:1) | lipid particle | 2.3.1.51, 3.1.1.3 | SLC1 or TGL4 or TGL5 | 22345606
1-acyl-sn-glycerol-3-phosphate acyltransferase (1-18:1, 2-18:1), lipid particle | oleoyl-CoA + 1-acyl-sn-glycerol 3-phosphate (18:1) => CoA + phosphatidate (1-18:1, 2-18:1) | lipid particle | 2.3.1.51, 3.1.1.3 | SLC1 or TGL4 or TGL5 | 22345606
lysoPA phosphatase (16:0), vacuolar membrane | H2O + 1-acyl-sn-glycerol 3-phosphate (16:0) => phosphate + 2 H+ + 1-monoglyceride (16:0) | vacuolar membrane | 3.1.3.4, 3.1.3.81 | DPP1 | 22345606
lysoPA phosphatase (16:1), vacuolar membrane | H2O + 1-acyl-sn-glycerol 3-phosphate (16:1) => phosphate + 2 H+ + 1-monoglyceride (16:1) | vacuolar membrane | 3.1.3.4, 3.1.3.81 | DPP1 | 22345606
lysoPA phosphatase (18:0), vacuolar membrane | H2O + 1-acyl-sn-glycerol 3-phosphate (18:0) => phosphate + 2 H+ + 1-monoglyceride (18:0) | vacuolar membrane | 3.1.3.4, 3.1.3.81 | DPP1 | 22345606
lysoPA phosphatase (18:1), vacuolar membrane | H2O + 1-acyl-sn-glycerol 3-phosphate (18:1) => phosphate + 2 H+ + 1-monoglyceride (18:1) | vacuolar membrane | 3.1.3.4, 3.1.3.81 | DPP1 | 22345606
lysoPA phosphatase (16:0), Golgi membrane | H2O + 1-acyl-sn-glycerol 3-phosphate (16:0) => phosphate + 2 H+ + 1-monoglyceride (16:0) | Golgi membrane | 3.1.3.-, 3.1.3.4 | LPP1 | 22345606
lysoPA phosphatase (16:1), Golgi membrane | H2O + 1-acyl-sn-glycerol 3-phosphate (16:1) => phosphate + 2 H+ + 1-monoglyceride (16:1) | Golgi membrane | 3.1.3.-, 3.1.3.4 | LPP1 | 22345606
lysoPA phosphatase (18:0), Golgi membrane | H2O + 1-acyl-sn-glycerol 3-phosphate (18:0) => phosphate + 2 H+ + 1-monoglyceride (18:0) | Golgi membrane | 3.1.3.-, 3.1.3.4 | LPP1 | 22345606
lysoPA phosphatase (18:1), Golgi membrane | H2O + 1-acyl-sn-glycerol 3-phosphate (18:1) => phosphate + 2 H+ + 1-monoglyceride (18:1) | Golgi membrane | 3.1.3.-, 3.1.3.4 | LPP1 | 22345606
TAG lipase (1-16:0, 2-16:1, 3-16:0), lipid particle | triglyceride (1-16:0, 2-16:1, 3-16:0) + H2O => H+ + palmitate + diglyceride (1-16:0, 2-16:1) | lipid particle | 3.1.1.-, 3.1.1.3 | LDH1 or TGL4 or TGL3 or TGL5 or ATG15 | 22345606
TAG lipase (1-16:0, 2-16:1, 3-16:1), lipid particle | triglyceride (1-16:0, 2-16:1, 3-16:1) + H2O => H+ + palmitoleate + diglyceride (1-16:0, 2-16:1) | lipid particle | 3.1.1.-, 3.1.1.3 | LDH1 or TGL4 or TGL3 or TGL5 | 22345606
TAG lipase (1-16:0, 2-16:1, 3-18:0), lipid particle | triglyceride (1-16:0, 2-16:1, 3-18:0) + H2O => H+ + stearate + diglyceride (1-16:0, 2-16:1) | lipid particle | 3.1.1.-, 3.1.1.3 | LDH1 or TGL4 or TGL3 or TGL5 | 22345606
TAG lipase (1-16:0, 2-16:1, 3-18:1), lipid particle | triglyceride (1-16:0, 2-16:1, 3-18:1) + H2O => H+ + oleate + diglyceride (1-16:0, 2-16:1) | lipid particle | 3.1.1.-, 3.1.1.3 | LDH1 or TGL4 or TGL3 or TGL5 | 22345606
TAG lipase (1-16:1, 2-16:1, 3-16:0), lipid particle | triglyceride (1-16:1, 2-16:1, 3-16:0) + H2O => H+ + palmitate + diglyceride (1-16:1, 2-16:1) | lipid particle | 3.1.1.-, 3.1.1.3 | LDH1 or TGL4 or TGL3 or TGL5 | 22345606
TAG lipase (1-16:1, 2-16:1, 3-16:1), lipid particle | triglyceride (1-16:1, 2-16:1, 3-16:1) + H2O => H+ + palmitoleate + diglyceride (1-16:1, 2-16:1) | lipid particle | 3.1.1.-, 3.1.1.3 | LDH1 or TGL4 or TGL3 or TGL5 | 22345606
TAG lipase (1-16:1, 2-16:1, 3-18:0), lipid particle | triglyceride (1-16:1, 2-16:1, 3-18:0) + H2O => H+ + stearate + diglyceride (1-16:1, 2-16:1) | lipid particle | 3.1.1.-, 3.1.1.3 | LDH1 or TGL4 or TGL3 or TGL5 | 22345606
TAG lipase (1-16:1, 2-16:1, 3-18:1), lipid particle | triglyceride (1-16:1, 2-16:1, 3-18:1) + H2O => H+ + oleate + diglyceride (1-16:1, 2-16:1) | lipid particle | 3.1.1.-, 3.1.1.3 | LDH1 or TGL4 or TGL3 or TGL5 | 22345606
TAG lipase (1-18:0, 2-16:1, 3-16:0), lipid particle | triglyceride (1-18:0, 2-16:1, 3-16:0) + H2O => H+ + palmitate + diglyceride (1-18:0, 2-16:1) | lipid particle | 3.1.1.-, 3.1.1.3 | LDH1 or TGL4 or TGL3 or TGL5 | 22345606
TAG lipase (1-18:0, 2-16:1, 3-16:1), lipid particle | triglyceride (1-18:0, 2-16:1, 3-16:1) + H2O => H+ + palmitoleate + diglyceride (1-18:0, 2-16:1) | lipid particle | 3.1.1.-, 3.1.1.3 | LDH1 or TGL4 or TGL3 or TGL5 | 22345606
TAG lipase (1-18:0, 2-16:1, 3-18:0), lipid particle | triglyceride (1-18:0, 2-16:1, 3-18:0) + H2O => H+ + stearate + diglyceride (1-18:0, 2-16:1) | lipid particle | 3.1.1.-, 3.1.1.3 | LDH1 or TGL4 or TGL3 or TGL5 | 22345606
TAG lipase (1-18:0, 2-16:1, 3-18:1), lipid particle | triglyceride (1-18:0, 2-16:1, 3-18:1) + H2O => H+ + oleate + diglyceride (1-18:0, 2-16:1) | lipid particle | 3.1.1.-, 3.1.1.3 | LDH1 or TGL4 or TGL3 or TGL5 | 22345606
TAG lipase (1-18:1, 2-16:1, 3-16:0), lipid particle | triglyceride (1-18:1, 2-16:1, 3-16:0) + H2O => H+ + palmitate + diglyceride (1-18:1, 2-16:1) | lipid particle | 3.1.1.-, 3.1.1.3 | LDH1 or TGL4 or TGL3 or TGL5 | 22345606
TAG lipase (1-18:1, 2-16:1, 3-16:1), lipid particle | triglyceride (1-18:1, 2-16:1, 3-16:1) + H2O => H+ + palmitoleate + diglyceride (1-18:1, 2-16:1) | lipid particle | 3.1.1.-, 3.1.1.3 | LDH1 or TGL4 or TGL3 or TGL5 | 22345606
TAG lipase (1-18:1, 2-16:1, 3-18:0), lipid particle | triglyceride (1-18:1, 2-16:1, 3-18:0) + H2O => H+ + stearate + diglyceride (1-18:1, 2-16:1) | lipid particle | 3.1.1.-, 3.1.1.3 | LDH1 or TGL4 or TGL3 or TGL5 | 22345606
TAG lipase (1-18:1, 2-16:1, 3-18:1), lipid particle | triglyceride (1-18:1, 2-16:1, 3-18:1) + H2O => H+ + oleate + diglyceride (1-18:1, 2-16:1) | lipid particle | 3.1.1.-, 3.1.1.3 | LDH1 or TGL4 or TGL3 or TGL5 | 22345606
TAG lipase (1-16:0, 2-18:1, 3-16:0), lipid particle | triglyceride (1-16:0, 2-18:1, 3-16:0) + H2O => H+ + palmitate + diglyceride (1-16:0, 2-18:1) | lipid particle | 3.1.1.-, 3.1.1.3 | LDH1 or TGL4 or TGL3 or TGL5 | 22345606
TAG lipase (1-16:0, 2-18:1, 3-16:1), lipid particle | triglyceride (1-16:0, 2-18:1, 3-16:1) + H2O => H+ + palmitoleate + diglyceride (1-16:0, 2-18:1) | lipid particle | 3.1.1.-, 3.1.1.3 | LDH1 or TGL4 or TGL3 or TGL5 | 22345606
TAG lipase (1-16:0, 2-18:1, 3-18:0), lipid particle | triglyceride (1-16:0, 2-18:1, 3-18:0) + H2O => H+ + stearate + diglyceride (1-16:0, 2-18:1) | lipid particle | 3.1.1.-, 3.1.1.3 | LDH1 or TGL4 or TGL3 or TGL5 | 22345606
TAG lipase (1-16:0, 2-18:1, 3-18:1), lipid particle | triglyceride (1-16:0, 2-18:1, 3-18:1) + H2O => H+ + oleate + diglyceride (1-16:0, 2-18:1) | lipid particle | 3.1.1.-, 3.1.1.3 | LDH1 or TGL4 or TGL3 or TGL5 | 22345606
TAG lipase (1-16:1, 2-18:1, 3-16:0), lipid particle | triglyceride (1-16:1, 2-18:1, 3-16:0) + H2O => H+ + palmitate + diglyceride (1-16:1, 2-18:1) | lipid particle | 3.1.1.-, 3.1.1.3 | LDH1 or TGL4 or TGL3 or TGL5 | 22345606
TAG lipase (1-16:1, 2-18:1, 3-16:1), lipid particle | triglyceride (1-16:1, 2-18:1, 3-16:1) + H2O => H+ + palmitoleate + diglyceride (1-16:1, 2-18:1) | lipid particle | 3.1.1.-, 3.1.1.3 | LDH1 or TGL4 or TGL3 or TGL5 | 22345606
TAG lipase (1-16:1, 2-18:1, 3-18:0), lipid particle | triglyceride (1-16:1, 2-18:1, 3-18:0) + H2O => H+ + stearate + diglyceride (1-16:1, 2-18:1) | lipid particle | 3.1.1.-, 3.1.1.3 | LDH1 or TGL4 or TGL3 or TGL5 | 22345606
TAG lipase (1-16:1, 2-18:1, 3-18:1), lipid particle | triglyceride (1-16:1, 2-18:1, 3-18:1) + H2O => H+ + oleate + diglyceride (1-16:1, 2-18:1) | lipid particle | 3.1.1.-, 3.1.1.3 | LDH1 or TGL4 or TGL3 or TGL5 | 22345606
TAG lipase (1-18:0, 2-18:1, 3-16:0), lipid particle | triglyceride (1-18:0, 2-18:1, 3-16:0) + H2O => H+ + palmitate + diglyceride (1-18:0, 2-18:1) | lipid particle | 3.1.1.-, 3.1.1.3 | LDH1 or TGL4 or TGL3 or TGL5 | 22345606
TAG lipase (1-18:0, 2-18:1, 3-16:1), lipid particle | triglyceride (1-18:0, 2-18:1, 3-16:1) + H2O => H+ + palmitoleate + diglyceride (1-18:0, 2-18:1) | lipid particle | 3.1.1.-, 3.1.1.3 | LDH1 or TGL4 or TGL3 or TGL5 | 22345606
TAG lipase (1-18:0, 2-18:1, 3-18:0), lipid particle | triglyceride (1-18:0, 2-18:1, 3-18:0) + H2O => H+ + stearate + diglyceride (1-18:0, 2-18:1) | lipid particle | 3.1.1.-, 3.1.1.3 | LDH1 or TGL4 or TGL3 or TGL5 | 22345606
TAG lipase (1-18:0, 2-18:1, 3-18:1), lipid particle | triglyceride (1-18:0, 2-18:1, 3-18:1) + H2O => H+ + oleate + diglyceride (1-18:0, 2-18:1) | lipid particle | 3.1.1.-, 3.1.1.3 | LDH1 or TGL4 or TGL3 or TGL5 | 22345606
TAG lipase (1-18:1, 2-18:1, 3-16:0), lipid particle | triglyceride (1-18:1, 2-18:1, 3-16:0) + H2O => H+ + palmitate + diglyceride (1-18:1, 2-18:1) | lipid particle | 3.1.1.-, 3.1.1.3 | LDH1 or TGL4 or TGL3 or TGL5 | 22345606
TAG lipase (1-18:1, 2-18:1, 3-16:1), lipid particle | triglyceride (1-18:1, 2-18:1, 3-16:1) + H2O => H+ + palmitoleate + diglyceride (1-18:1, 2-18:1) | lipid particle | 3.1.1.-, 3.1.1.3 | LDH1 or TGL4 or TGL3 or TGL5 | 22345606
TAG lipase (1-18:1, 2-18:1, 3-18:0), lipid particle | triglyceride (1-18:1, 2-18:1, 3-18:0) + H2O => H+ + stearate + diglyceride (1-18:1, 2-18:1) | lipid particle | 3.1.1.-, 3.1.1.3 | LDH1 or TGL4 or TGL3 or TGL5 | 22345606
TAG lipase (1-18:1, 2-18:1, 3-18:1), lipid particle | triglyceride (1-18:1, 2-18:1, 3-18:1) + H2O => H+ + oleate + diglyceride (1-18:1, 2-18:1) | lipid particle | 3.1.1.-, 3.1.1.3 | LDH1 or TGL4 or TGL3 or TGL5 | 22345606
PC phospholipase A2 (1-16:0, 2-16:1), lipid particle | H2O + phosphatidylcholine (1-16:0, 2-16:1) => H+ + palmitoleate + 1-acylglycerophosphocholine (16:0) | lipid particle | 3.1.1.3 | TGL4 | 22345606
PC phospholipase A2 (1-16:1, 2-16:1), lipid particle | H2O + phosphatidylcholine (1-16:1, 2-16:1) => H+ + palmitoleate + 1-acylglycerophosphocholine (16:1) | lipid particle | 3.1.1.3 | TGL4 | 22345606
PC phospholipase A2 (1-18:0, 2-16:1), lipid particle | H2O + phosphatidylcholine (1-18:0, 2-16:1) => H+ + palmitoleate + 1-acylglycerophosphocholine (18:0) | lipid particle | 3.1.1.3 | TGL4 | 22345606
PC phospholipase A2 (1-18:1, 2-16:1), lipid particle | H2O + phosphatidylcholine (1-18:1, 2-16:1) => H+ + palmitoleate + 1-acylglycerophosphocholine (18:1) | lipid particle | 3.1.1.3 | TGL4 | 22345606
PC phospholipase A2 (1-16:0, 2-18:1), lipid particle | H2O + phosphatidylcholine (1-16:0, 2-18:1) => H+ + oleate + 1-acylglycerophosphocholine (16:0) | lipid particle | 3.1.1.3 | TGL4 | 22345606
PC phospholipase A2 (1-16:1, 2-18:1), lipid particle | H2O + phosphatidylcholine (1-16:1, 2-18:1) => H+ + oleate + 1-acylglycerophosphocholine (16:1) | lipid particle | 3.1.1.3 | TGL4 | 22345606
PC phospholipase A2 (1-18:0, 2-18:1), lipid particle | H2O + phosphatidylcholine (1-18:0, 2-18:1) => H+ + oleate + 1-acylglycerophosphocholine (18:0) | lipid particle | 3.1.1.3 | TGL4 | 22345606
PC phospholipase A2 (1-18:1, 2-18:1), lipid particle | H2O + phosphatidylcholine (1-18:1, 2-18:1) => H+ + oleate + 1-acylglycerophosphocholine (18:1) | lipid particle | 3.1.1.3 | TGL4 | 22345606
PE phospholipase A2 (1-16:0, 2-16:1), lipid particle | H2O + phosphatidylethanolamine (1-16:0, 2-16:1) => H+ + palmitoleate + 1-acylglycerophosphoethanolamine (16:0) | lipid particle | 3.1.1.3 | TGL4 | 22345606
PE phospholipase A2 (1-16:1, 2-16:1), lipid particle | H2O + phosphatidylethanolamine (1-16:1, 2-16:1) => H+ + palmitoleate + 1-acylglycerophosphoethanolamine (16:1) | lipid particle | 3.1.1.3 | TGL4 | 22345606
PE phospholipase A2 (1-18:0, 2-16:1), lipid particle | H2O + phosphatidylethanolamine (1-18:0, 2-16:1) => H+ + palmitoleate + 1-acylglycerophosphoethanolamine (18:0) | lipid particle | 3.1.1.3 | TGL4 | 22345606
PE phospholipase A2 (1-18:1, 2-16:1), lipid particle | H2O + phosphatidylethanolamine (1-18:1, 2-16:1) => H+ + palmitoleate + 1-acylglycerophosphoethanolamine (18:1) | lipid particle | 3.1.1.3 | TGL4 | 22345606
PE phospholipase A2 (1-16:0, 2-18:1), lipid particle | H2O + phosphatidylethanolamine (1-16:0, 2-18:1) => H+ + oleate + 1-acylglycerophosphoethanolamine (16:0) | lipid particle | 3.1.1.3 | TGL4 | 22345606
PE phospholipase A2 (1-16:1, 2-18:1), lipid particle | H2O + phosphatidylethanolamine (1-16:1, 2-18:1) => H+ + oleate + 1-acylglycerophosphoethanolamine (16:1) | lipid particle | 3.1.1.3 | TGL4 | 22345606
PE phospholipase A2 (1-18:0, 2-18:1), lipid particle | H2O + phosphatidylethanolamine (1-18:0, 2-18:1) => H+ + oleate + 1-acylglycerophosphoethanolamine (18:0) | lipid particle | 3.1.1.3 | TGL4 | 22345606
PE phospholipase A2 (1-18:1, 2-18:1), lipid particle | H2O + phosphatidylethanolamine (1-18:1, 2-18:1) => H+ + oleate + 1-acylglycerophosphoethanolamine (18:1) | lipid particle | 3.1.1.3 | TGL4 | 22345606
Glycerol-2-phosphate phosphohydrolase | H2O + glycerol 2-phosphate(2-) => glycerol + phosphate | cytoplasm | 3.1.3.19 | - | -
glycerol-1-phosphate phosphohydrolase | H2O + glycerol 1-phosphate => glycerol + phosphate | cytoplasm | - | GPP1 or GPP2 | -
PA phosphatase (1-16:0, 2-16:1), vacuolar membrane | phosphatidate (1-16:0, 2-16:1) + H2O => phosphate + diglyceride (1-16:0, 2-16:1) + 2 H+ | vacuolar membrane | 3.1.3.4, 3.1.3.81 | DPP1 | 22345606
PA phosphatase (1-16:0, 2-18:1), vacuolar membrane | H2O + phosphatidate (1-16:0, 2-18:1) => phosphate + diglyceride (1-16:0, 2-18:1) + 2 H+ | vacuolar membrane | 3.1.3.4, 3.1.3.81 | DPP1 | 22345606
PA phosphatase (1-16:1, 2-16:1), vacuolar membrane | H2O + phosphatidate (1-16:1, 2-16:1) => phosphate + diglyceride (1-16:1, 2-16:1) + 2 H+ | vacuolar membrane | 3.1.3.4, 3.1.3.81 | DPP1 | 22345606
PA phosphatase (1-16:1, 2-18:1), vacuolar membrane | H2O + phosphatidate (1-16:1, 2-18:1) => phosphate + diglyceride (1-16:1, 2-18:1) + 2 H+ | vacuolar membrane | 3.1.3.4, 3.1.3.81 | DPP1 | 22345606
PA phosphatase (1-18:0, 2-16:1), vacuolar membrane | H2O + phosphatidate (1-18:0, 2-16:1) => phosphate + diglyceride (1-18:0, 2-16:1) + 2 H+ | vacuolar membrane | 3.1.3.4, 3.1.3.81 | DPP1 | 22345606
PA phosphatase (1-18:0, 2-18:1), vacuolar membrane | H2O + phosphatidate (1-18:0, 2-18:1) => phosphate + diglyceride (1-18:0, 2-18:1) + 2 H+ | vacuolar membrane | 3.1.3.4, 3.1.3.81 | DPP1 | 22345606
PA phosphatase (1-18:1, 2-16:1), vacuolar membrane | H2O + phosphatidate (1-18:1, 2-16:1) => phosphate + diglyceride (1-18:1, 2-16:1) + 2 H+ | vacuolar membrane | 3.1.3.4, 3.1.3.81 | DPP1 | 22345606
PA phosphatase (1-18:1, 2-18:1), vacuolar membrane | H2O + phosphatidate (1-18:1, 2-18:1) => phosphate + diglyceride (1-18:1, 2-18:1) + 2 H+ | vacuolar membrane | 3.1.3.4, 3.1.3.81 | DPP1 | 22345606
PA phosphatase (1-16:0, 2-16:1), Golgi membrane | phosphatidate (1-16:0, 2-16:1) + H2O => phosphate + diglyceride (1-16:0, 2-16:1) + 2 H+ | Golgi membrane | 3.1.3.-, 3.1.3.4 | LPP1 | 22345606
PA phosphatase (1-16:0, 2-18:1), Golgi membrane | H2O + phosphatidate (1-16:0, 2-18:1) => phosphate + diglyceride (1-16:0, 2-18:1) + 2 H+ | Golgi membrane | 3.1.3.-, 3.1.3.4 | LPP1 | 22345606
PA phosphatase (1-16:1, 2-16:1), Golgi membrane | H2O + phosphatidate (1-16:1, 2-16:1) => phosphate + diglyceride (1-16:1, 2-16:1) + 2 H+ | Golgi membrane | 3.1.3.-, 3.1.3.4 | LPP1 | 22345606
PA phosphatase (1-16:1, 2-18:1), Golgi membrane | H2O + phosphatidate (1-16:1, 2-18:1) => phosphate + diglyceride (1-16:1, 2-18:1) + 2 H+ | Golgi membrane | 3.1.3.-, 3.1.3.4 | LPP1 | 22345606
PA phosphatase (1-18:0, 2-16:1), Golgi membrane | H2O + phosphatidate (1-18:0, 2-16:1) => phosphate + diglyceride (1-18:0, 2-16:1) + 2 H+ | Golgi membrane | 3.1.3.-, 3.1.3.4 | LPP1 | 22345606
PA phosphatase (1-18:0, 2-18:1), Golgi membrane | H2O + phosphatidate (1-18:0, 2-18:1) => phosphate + diglyceride (1-18:0, 2-18:1) + 2 H+ | Golgi membrane | 3.1.3.-, 3.1.3.4 | LPP1 | 22345606
PA phosphatase (1-18:1, 2-16:1), Golgi membrane | H2O + phosphatidate (1-18:1, 2-16:1) => phosphate + diglyceride (1-18:1, 2-16:1) + 2 H+ | Golgi membrane | 3.1.3.-, 3.1.3.4 | LPP1 | 22345606
PA phosphatase (1-18:1, 2-18:1), Golgi membrane | H2O + phosphatidate (1-18:1, 2-18:1) => phosphate + diglyceride (1-18:1, 2-18:1) + 2 H+ | Golgi membrane | 3.1.3.-, 3.1.3.4 | LPP1 | 22345606
DGPP phosphatase (1-16:0, 2-16:1), vacuolar membrane | H2O + 1,2-diacylglycerol 3-diphosphate (1-16:0, 2-16:1) => phosphatidate (1-16:0, 2-16:1) + phosphate + 2 H+ | vacuolar membrane | 3.1.3.4, 3.1.3.81 | DPP1 | 22345606
PA kinase (1-16:0, 2-16:1), vacuolar membrane | phosphatidate (1-16:0, 2-16:1) + H+ + ATP <=> ADP + 1,2-diacylglycerol 3-diphosphate (1-16:0, 2-16:1) | vacuolar membrane | - | - | -
DGPP phosphatase (1-16:1, 2-16:1), vacuolar membrane | H2O + 1,2-diacylglycerol 3-diphosphate (1-16:1, 2-16:1) => phosphate + phosphatidate (1-16:1, 2-16:1) + 2 H+ | vacuolar membrane | 3.1.3.4, 3.1.3.81 | DPP1 | 22345606
PA kinase (1-16:1, 2-16:1), vacuolar membrane | phosphatidate (1-16:1, 2-16:1) + H+ + ATP <=> ADP + 1,2-diacylglycerol 3-diphosphate (1-16:1, 2-16:1) | vacuolar membrane | - | - | -
DGPP phosphatase (1-18:0, 2-16:1), vacuolar membrane | H2O + 1,2-diacylglycerol 3-diphosphate (1-18:0, 2-16:1) => phosphate + phosphatidate (1-18:0, 2-16:1) + 2 H+ | vacuolar membrane | 3.1.3.4, 3.1.3.81 | DPP1 | 22345606
PA kinase (1-18:0, 2-16:1), vacuolar membrane | phosphatidate (1-18:0, 2-16:1) + H+ + ATP <=> ADP + 1,2-diacylglycerol 3-diphosphate (1-18:0, 2-16:1) | vacuolar membrane | - | - | -
DGPP phosphatase (1-18:1, 2-16:1), vacuolar membrane | H2O + 1,2-diacylglycerol 3-diphosphate (1-18:1, 2-16:1) => phosphate + phosphatidate (1-18:1, 2-16:1) + 2 H+ | vacuolar membrane | 3.1.3.4, 3.1.3.81 | DPP1 | 22345606
PA kinase (1-18:1, 2-16:1), vacuolar membrane | phosphatidate (1-18:1, 2-16:1) + H+ + ATP <=> ADP + 1,2-diacylglycerol 3-diphosphate (1-18:1, 2-16:1) | vacuolar membrane | - | - | -
DGPP phosphatase (1-16:0, 2-18:1), vacuolar membrane | H2O + 1,2-diacylglycerol 3-diphosphate (1-16:0, 2-18:1) => phosphate + phosphatidate (1-16:0, 2-18:1) + 2 H+ | vacuolar membrane | 3.1.3.4, 3.1.3.81 | DPP1 | 22345606
PA kinase (1-16:0, 2-18:1), vacuolar membrane | phosphatidate (1-16:0, 2-18:1) + H+ + ATP <=> ADP + 1,2-diacylglycerol 3-diphosphate (1-16:0, 2-18:1) | vacuolar membrane | - | - | -
DGPP phosphatase (1-16:1, 2-18:1), vacuolar membrane | H2O + 1,2-diacylglycerol 3-diphosphate (1-16:1, 2-18:1) => phosphate + phosphatidate (1-16:1, 2-18:1) + 2 H+ | vacuolar membrane | 3.1.3.4, 3.1.3.81 | DPP1 | 22345606
PA kinase (1-16:1, 2-18:1), vacuolar membrane | phosphatidate (1-16:1, 2-18:1) + H+ + ATP <=> ADP + 1,2-diacylglycerol 3-diphosphate (1-16:1, 2-18:1) | vacuolar membrane | - | - | -
DGPP phosphatase (1-18:0, 2-18:1), vacuolar membrane | H2O + 1,2-diacylglycerol 3-diphosphate (1-18:0, 2-18:1) => phosphate + phosphatidate (1-18:0, 2-18:1) + 2 H+ | vacuolar membrane | 3.1.3.4, 3.1.3.81 | DPP1 | 22345606
PA kinase (1-18:0, 2-18:1), vacuolar membrane | phosphatidate (1-18:0, 2-18:1) + H+ + ATP <=> ADP + 1,2-diacylglycerol 3-diphosphate (1-18:0, 2-18:1) | vacuolar membrane | - | - | -
DGPP phosphatase (1-18:1, 2-18:1), vacuolar membrane | H2O + 1,2-diacylglycerol 3-diphosphate (1-18:1, 2-18:1) => phosphate + phosphatidate (1-18:1, 2-18:1) + 2 H+ | vacuolar membrane | 3.1.3.4, 3.1.3.81 | DPP1 | 22345606
PA kinase (1-18:1, 2-18:1), vacuolar membrane | phosphatidate (1-18:1, 2-18:1) + H+ + ATP <=> ADP + 1,2-diacylglycerol 3-diphosphate (1-18:1, 2-18:1) | vacuolar membrane | - | - | -
DGPP phosphatase (1-16:0, 2-16:1), Golgi membrane | H2O + 1,2-diacylglycerol 3-diphosphate (1-16:0, 2-16:1) => phosphatidate (1-16:0, 2-16:1) + phosphate + 2 H+ | Golgi membrane | 3.1.3.-, 3.1.3.4 | LPP1 | 22345606
PA kinase (1-16:0, 2-16:1), Golgi membrane | phosphatidate (1-16:0, 2-16:1) + H+ + ATP <=> ADP + 1,2-diacylglycerol 3-diphosphate (1-16:0, 2-16:1) | Golgi membrane | - | - | -
DGPP phosphatase (1-16:1, 2-16:1), Golgi membrane | H2O + 1,2-diacylglycerol 3-diphosphate (1-16:1, 2-16:1) => phosphate + phosphatidate (1-16:1, 2-16:1) + 2 H+ | Golgi membrane | 3.1.3.-, 3.1.3.4 | LPP1 | 22345606
PA kinase (1-16:1, 2-16:1), Golgi membrane | phosphatidate (1-16:1, 2-16:1) + H+ + ATP <=> ADP + 1,2-diacylglycerol 3-diphosphate (1-16:1, 2-16:1) | Golgi membrane | - | - | -
DGPP phosphatase (1-18:0, 2-16:1), Golgi membrane | H2O + 1,2-diacylglycerol 3-diphosphate (1-18:0, 2-16:1) => phosphate + phosphatidate (1-18:0, 2-16:1) + 2 H+ | Golgi membrane | 3.1.3.-, 3.1.3.4 | LPP1 | 22345606
PA kinase (1-18:0, 2-16:1), Golgi membrane | phosphatidate (1-18:0, 2-16:1) + H+ + ATP <=> ADP + 1,2-diacylglycerol 3-diphosphate (1-18:0, 2-16:1) | Golgi membrane | - | - | -
DGPP phosphatase (1-18:1, 2-16:1), Golgi membrane | H2O + 1,2-diacylglycerol 3-diphosphate (1-18:1, 2-16:1) => phosphate + phosphatidate (1-18:1, 2-16:1) + 2 H+ | Golgi membrane | 3.1.3.-, 3.1.3.4 | LPP1 | 22345606
PA kinase (1-18:1, 2-16:1), Golgi membrane | phosphatidate (1-18:1, 2-16:1) + H+ + ATP <=> ADP + 1,2-diacylglycerol 3-diphosphate (1-18:1, 2-16:1) | Golgi membrane | - | - | -
DGPP phosphatase (1-16:0, 2-18:1), Golgi membrane | H2O + 1,2-diacylglycerol 3-diphosphate (1-16:0, 2-18:1) => phosphate + phosphatidate (1-16:0, 2-18:1) + 2 H+ | Golgi membrane | 3.1.3.-, 3.1.3.4 | LPP1 | 22345606
PA kinase (1-16:0, 2-18:1), Golgi membrane | phosphatidate (1-16:0, 2-18:1) + H+ + ATP <=> ADP + 1,2-diacylglycerol 3-diphosphate (1-16:0, 2-18:1) | Golgi membrane | - | - | -
DGPP phosphatase (1-16:1, 2-18:1), Golgi membrane | H2O + 1,2-diacylglycerol 3-diphosphate (1-16:1, 2-18:1) => phosphate + phosphatidate (1-16:1, 2-18:1) + 2 H+ | Golgi membrane | 3.1.3.-, 3.1.3.4 | LPP1 | 22345606
PA kinase (1-16:1, 2-18:1), Golgi membrane | phosphatidate (1-16:1, 2-18:1) + H+ + ATP <=> ADP + 1,2-diacylglycerol 3-diphosphate (1-16:1, 2-18:1) | Golgi membrane | - | - | -
DGPP phosphatase (1-18:0, 2-18:1), Golgi membrane | H2O + 1,2-diacylglycerol 3-diphosphate (1-18:0, 2-18:1) => phosphate + phosphatidate (1-18:0, 2-18:1) + 2 H+ | Golgi membrane | 3.1.3.-, 3.1.3.4 | LPP1 | 22345606
PA kinase (1-18:0, 2-18:1), Golgi membrane | phosphatidate (1-18:0, 2-18:1) + H+ + ATP <=> ADP + 1,2-diacylglycerol 3-diphosphate (1-18:0, 2-18:1) | Golgi membrane | - | - | -
DGPP phosphatase (1-18:1, 2-18:1), Golgi membrane | H2O + 1,2-diacylglycerol 3-diphosphate (1-18:1, 2-18:1) => phosphate + phosphatidate (1-18:1, 2-18:1) + 2 H+ | Golgi membrane | 3.1.3.-, 3.1.3.4 | LPP1 | 22345606
PA kinase (1-18:1, 2-18:1), Golgi membrane | phosphatidate (1-18:1, 2-18:1) + H+ + ATP <=> ADP + 1,2-diacylglycerol 3-diphosphate (1-18:1, 2-18:1) | Golgi membrane | - | - | -

Subsystem: Glycerolipid metabolism